A KEGG organism pathway
Organism: Desulfovibrio sp. 86 (Prokaryotes > Bacteria > Thermodesulfobacteriota > Desulfovibrio)
Genes are placed on KEGG's reference pathway by orthology. The organism may not use every step.
Only part of this genome's gene assignments is listed here.

## Reaction sequence 1 (genes listed for only part of it)
Step 1: Sedoheptulose 7-phosphate <=> D-glycero-beta-D-manno-Heptose 7-phosphate (R05645, EC 5.3.1.28). Catalysed by D-sedoheptulose 7-phosphate isomerase: gmhA (DESU86_0074).
Step 2: D-glycero-beta-D-manno-Heptose 7-phosphate => D-glycero-beta-D-manno-Heptose 1,7-bisphosphate. ATP + D-glycero-beta-D-manno-Heptose 7-phosphate <=> ADP + D-glycero-beta-D-manno-Heptose 1,7-bisphosphate (R05646, EC 2.7.1.167). Catalysed by D-beta-D-heptose 7-phosphate kinase / D-beta-D-heptose 1-phosphate adenosyltransferase: hldE (DESU86_3284).
Step 3: D-glycero-beta-D-manno-Heptose 1,7-bisphosphate => D-glycero-beta-D-manno-Heptose 1-phosphate. Reaction R05647.
Step 4: D-glycero-beta-D-manno-Heptose 1-phosphate => ADP-D-glycero-beta-D-manno-heptose. ATP + D-glycero-beta-D-manno-Heptose 1-phosphate <=> Diphosphate + ADP-D-glycero-beta-D-manno-heptose (R05644, EC 2.7.7.70). Catalysed by D-beta-D-heptose 7-phosphate kinase / D-beta-D-heptose 1-phosphate adenosyltransferase: hldE.
Step 5: ADP-D-glycero-beta-D-manno-heptose <=> ADP-L-glycero-beta-D-manno-heptose (R05176, EC 5.1.3.20). Catalysed by ADP-L-glycero-D-manno-heptose 6-epimerase: hldD (DESU86_0990).

## Reaction sequence 2 (genes listed for only part of it)
Step 1: D-Fructose 6-phosphate => D-Glucosamine 6-phosphate. L-Glutamine + D-Fructose 6-phosphate <=> L-Glutamate + D-Glucosamine 6-phosphate (R00768, EC 2.6.1.16). Catalysed by glutamine---fructose-6-phosphate transaminase (isomerizing): glmS (DESU86_1653).
Step 2: D-Glucosamine 6-phosphate => alpha-D-Glucosamine 1-phosphate. Reaction R02060.
Step 3: alpha-D-Glucosamine 1-phosphate => N-Acetyl-alpha-D-glucosamine 1-phosphate. Acetyl-CoA + alpha-D-Glucosamine 1-phosphate <=> CoA + N-Acetyl-alpha-D-glucosamine 1-phosphate (R05332, EC 2.3.1.157). Catalysed by bifunctional UDP-N-acetylglucosamine pyrophosphorylase / glucosamine-1-phosphate N-acetyltransferase: glmU (DESU86_2538).
Step 4: N-Acetyl-alpha-D-glucosamine 1-phosphate => UDP-N-acetyl-alpha-D-glucosamine. UTP + N-Acetyl-alpha-D-glucosamine 1-phosphate <=> Diphosphate + UDP-N-acetyl-alpha-D-glucosamine (R00416, EC 2.7.7.23). Catalysed by bifunctional UDP-N-acetylglucosamine pyrophosphorylase / glucosamine-1-phosphate N-acetyltransferase: glmU.
Step 5: UDP-N-acetyl-alpha-D-glucosamine => UDP-N-acetyl-3-(1-carboxyvinyl)-D-glucosamine. Phosphoenolpyruvate + UDP-N-acetyl-alpha-D-glucosamine <=> UDP-N-acetyl-3-(1-carboxyvinyl)-D-glucosamine + Orthophosphate (R00660, EC 2.5.1.7). Catalysed by UDP-N-acetylglucosamine 1-carboxyvinyltransferase: murA (DESU86_0871).
Step 6: UDP-N-acetyl-3-(1-carboxyvinyl)-D-glucosamine => UDP-N-acetylmuramate. Reaction R03191 or R03192.

## Reaction sequence 3
Step 1: D-Fructose 6-phosphate <=> D-Mannose 6-phosphate. D-Mannose 6-phosphate <=> D-Fructose 6-phosphate (R00772, EC 5.3.1.8). Catalysed by mannose-1-phosphate guanylyltransferase / mannose-6-phosphate isomerase: xanB (DESU86_2118).
Step 2: D-Mannose 6-phosphate <=> D-Mannose 1-phosphate (R01818, EC 5.4.2.8). Catalysed by phosphomannomutase / phosphoglucomutase: xanA (DESU86_2122).
Step 3: D-Mannose 1-phosphate => GDP-mannose. GTP + D-Mannose 1-phosphate <=> Diphosphate + GDP-mannose (R00885, EC 2.7.7.13). Catalysed by mannose-1-phosphate guanylyltransferase / mannose-6-phosphate isomerase: xanB.

## Reaction sequence 4 (genes listed for only part of it)
Step 1: alpha-D-Glucose => alpha-D-Glucose 6-phosphate. Reaction R01786 or R02189.
Step 2: alpha-D-Glucose 6-phosphate => D-Glucose 1-phosphate. D-Glucose 1-phosphate <=> alpha-D-Glucose 6-phosphate (R00959, EC 5.4.2.2). Catalysed by phosphoglucomutase: celB (DESU86_3327); phosphomannomutase / phosphoglucomutase: xanA.
Step 3: D-Glucose 1-phosphate => UDP-glucose. UTP + D-Glucose 1-phosphate <=> Diphosphate + UDP-glucose (R00289, EC 2.7.7.9). Catalysed by UTP--glucose-1-phosphate uridylyltransferase: gtaB (DESU86_2651).

## Reaction sequence 5
Step 1: GDP-mannose => GDP-4-dehydro-6-deoxy-D-mannose. GDP-mannose <=> GDP-4-dehydro-6-deoxy-D-mannose + H2O (R00888, EC 4.2.1.47). Catalysed by GDPmannose 4,6-dehydratase: gmd (DESU86_2117).
Step 2: GDP-4-dehydro-6-deoxy-D-mannose => GDP-L-fucose. GDP-L-fucose + NADP+ <=> GDP-4-dehydro-6-deoxy-D-mannose + NADPH + H+ (R05692, EC 1.1.1.271). Catalysed by GDP-L-fucose synthase: fcl (DESU86_2116).

## Reaction sequence 6 (genes listed for only part of it)
Step 1: UDP-glucose => UDP-glucuronate. UDP-glucose + H2O + 2 NAD+ <=> UDP-glucuronate + 2 NADH + 2 H+ (R00286, EC 1.1.1.22). Catalysed by UDPglucose 6-dehydrogenase: tuaD (DESU86_0052).
Step 2: UDP-glucuronate => UDP-D-xylose. Reaction R01384.
Step 3: UDP-D-xylose <=> UDP-L-arabinose. UDP-L-arabinose <=> UDP-D-xylose (R01473, EC 5.1.3.5). Catalysed by UDP-arabinose 4-epimerase: exoB (DESU86_2166).

## Reaction sequence 7 (genes listed for only part of it)
Step 1: D-Glucose 1-phosphate => CDP-glucose. CTP + D-Glucose 1-phosphate <=> Diphosphate + CDP-glucose (R00956, EC 2.7.7.33). Catalysed by glucose-1-phosphate cytidylyltransferase: rfbF (DESU86_0554).
Step 2: CDP-glucose => CDP-4-dehydro-6-deoxy-D-glucose. CDP-glucose <=> CDP-4-dehydro-6-deoxy-D-glucose + H2O (R02426, EC 4.2.1.45). Catalysed by CDP-glucose 4,6-dehydratase: rfbG (DESU86_0555).
Step 3: CDP-4-dehydro-6-deoxy-D-glucose => CDP-4-dehydro-3,6-dideoxy-D-glucose. Reaction R03391 or R03392.
Step 4: CDP-4-dehydro-3,6-dideoxy-D-glucose => CDP-abequose. Reaction R08711.

## Further reactions
UDP-N-acetyl-alpha-D-glucosamine => UDP-2-acetamido-2,6-dideoxy-beta-L-arabino-hexos-4-ulose. UDP-N-acetyl-alpha-D-glucosamine <=> UDP-2-acetamido-2,6-dideoxy-beta-L-arabino-hexos-4-ulose + H2O (R09697, EC 4.2.1.115). Catalysed by UDP-N-acetylglucosamine 4,6-dehydratase: pseB (DESU86_2114).
2,4-Bis(acetamido)-2,4,6-trideoxy-beta-L-altropyranose => Pseudaminic acid. 2,4-Bis(acetamido)-2,4,6-trideoxy-beta-L-altropyranose + Phosphoenolpyruvate + H2O <=> Pseudaminic acid + Orthophosphate (R09841, EC 2.5.1.97). Catalysed by pseudaminic acid synthase: pseI (DESU86_2108).
dTDP-glucose => dTDP-4-oxo-6-deoxy-D-glucose. dTDP-glucose <=> dTDP-4-oxo-6-deoxy-D-glucose + H2O (R06513, EC 4.2.1.46). Catalysed by dTDP-glucose 4,6-dehydratase: rmlB (DESU86_2324).
3-Deoxy-D-manno-octulosonate => CMP-3-deoxy-D-manno-octulosonate. CTP + 3-Deoxy-D-manno-octulosonate <=> Diphosphate + CMP-3-deoxy-D-manno-octulosonate (R03351, EC 2.7.7.38). Catalysed by 3-deoxy-manno-octulosonate cytidylyltransferase (CMP-KDO synthetase): kdsB (DESU86_1140).
Sedoheptulose 7-phosphate <=> D-glycero-alpha-D-manno-Heptose 7-phosphate (R09769, EC 5.3.1.28). Catalysed by D-sedoheptulose 7-phosphate isomerase: gmhA.
UDP-N-acetyl-alpha-D-glucosamine <=> UDP-N-acetyl-D-mannosamine (R00420, EC 5.1.3.14). Catalysed by UDP-N-acetylglucosamine 2-epimerase (non-hydrolysing): wecB (DESU86_1542).

This pathway is Biosynthesis of nucleotide sugars - Desulfovibrio sp. 86.
KEGG pathway delf01250
Class: Pathway map

## Modules complete in this genome
ADP-LDmanHep biosynthesis, sedoheptulose-7P => ADP-LDmanHep (M00064)
UDP-Glc biosynthesis, Glc => UDP-Glc (M00549)
dTDP-L-Rha biosynthesis, Glc-1P => dTDP-L-Rha (M00793)
UDP-GlcNAc biosynthesis, prokaryotes, Fru-6P => UDP-GlcNAc (M00909)
UDP-MurNAc biosynthesis, Fru-6P => UDP-MurNAc (M00995)
GDP-L-Fuc biosynthesis, GDP-Man => GDP-L-Fuc (M01016)
UDP-Xyl/L-Ara biosynthesis, UDP-Glc => UDP-Xyl => UDP-L-Ala (M00997)
UDP-GlcA/GalA biosynthesis, UDP-Glc => UDP-GlcA => UDP-GalA (M00999)
GDP-Man biosynthesis, Fru-6P => GDP-Man (M01000)
